NAD metabolism in Staphylococcus aureus M1311
Subsystem of AGORA2 Staphylococcus aureus M1311, a genome-scale metabolic model of Staphylococcus aureus M1311, version 2.01. It holds 10 reactions and 8 genes.

1. NAD Kinase, EC 2.7.1.23
   ATP + NAD+ → ADP + H+ + NADP+  (cytosol)
   Genes: U7O_RS15290
   Rhea 18632; KEGG R00104; MetaNetX MNXR101882

2. NAD kinase (dTTP), EC 2.7.1.23
   dTTP + NAD+ → dTDP + H+ + NADP+  (cytosol)
   Genes: U7O_RS15290
   MetaNetX MNXR94325

3. Purine-Nucleoside Phosphorylase, EC 2.4.2.-, 2.4.2.1
   phosphate + N-Ribosylnicotinamide ⇌ H+ + Nicotinamide + alpha-D-Ribose 1-phosphate  (cytosol)
   Genes: U7O_RS05955 or U7O_RS09370
   KEGG R02294; MetaNetX MNXR103048

4. nicotinamidase, EC 3.5.1.19
   H2O + Nicotinamide → Nicotinate + Ammonium  (cytosol)
   Genes: U7O_RS10315
   MetaNetX MNXR83458

5. NAPRTase, EC 2.4.2.11
   H+ + Nicotinate + 5-Phospho-alpha-D-ribose 1-diphosphate → Nicotinate D-ribonucleotide + Diphosphate  (cytosol)
   Genes: U7O_RS10340
   MetaNetX MNXR101910

6. Nicotinate-Nucleotide Adenylyltransferase, EC 2.7.7.1, 2.7.7.18
   ATP + H+ + Nicotinate D-ribonucleotide → Deamino-NAD+ + Diphosphate  (cytosol)
   Genes: 1158485.3.1637_4.peg
   Rhea 22863; KEGG R03005; MetaNetX MNXR101978

7. NAD synthase (nh3), EC 6.3.1.5, 6.3.5.1
   ATP + Deamino-NAD+ + Ammonium → AMP + H+ + NAD+ + Diphosphate  (cytosol)
   Genes: 1158485.3.1277.peg
   Rhea 21191; KEGG R00189; MetaNetX MNXR101897

8. Nicotinate-nucleotide dimethylbenzimidazole phosphoribosyltransferase, EC 2.4.2.21
   5,6-Dimethylbenzimidazole + Nicotinate D-ribonucleotide → N1-(5-Phospho-alpha-D-ribosyl)-5,6-dimethylbenzimidazole + H+ + Nicotinate  (cytosol)
   MetaNetX MNXR3837

9. nucleotide phosphatase, EC 2.4.2.1
   H+ + Nicotinate + alpha-D-Ribose 1-phosphate ⇌ Nicotinate D-ribonucleoside + phosphate  (cytosol)
   Genes: U7O_RS05955 or U7O_RS09370
   MetaNetX MNXR3856

10. Nicotinate D-Ribonucleotide Phosphohydrolase, EC 3.1.3.-, 3.1.3.5
   H2O + Nicotinate D-ribonucleotide → Nicotinate D-ribonucleoside + phosphate  (cytosol)
   Genes: U7O_RS06535
   Rhea 30938; KEGG R03346; MetaNetX MNXR102027

Genes: U7O_RS15290, 1158485.3.1277.peg, U7O_RS10340, U7O_RS10315, 1158485.3.1637_4.peg, U7O_RS05955, U7O_RS09370, U7O_RS06535